Pantothenate and CoA biosynthesis in Prevotella nigrescens
Subsystem of 28133.90 (emmamglass/PATHGENN), a genome-scale metabolic model of Prevotella nigrescens. It holds 11 reactions and 8 genes.
The model file names no subsystems; reactions are grouped by the subsystem or pathway that their identifiers have in BiGG, VMH, KEGG or MetaCyc, so a group may be only a fragment of its pathway.
Gene identifiers with a prefix, such as sdz:Asd1617_00381, appear to be sequence matches in KEGG and can belong to other species.

reaction | equation | compartment | EC | gene rule | PMID
rxn37906_c: (R)-Pantoate:NADP+ 2-oxidoreductase | NADP + Pantoate <=> 2-Dehydropantoate + NADPH + H+ | cytosol | 1.1.1.169 | sdz:Asd1617_00381 | -
rxn30578_c: 3-CH3-2-OXOBUTANOATE-OH-CH3-XFER-RXN | H2O + 3-Methyl-2-oxobutanoate + 5-10-Methylenetetrahydrofolate <=> Tetrahydrofolate + 2-Dehydropantoate | cytosol | 2.1.2.11 | pit:PIN17_0300 | -
rxn02128_c: ATP:pantothenate 4'-phosphotransferase | Pantetheine + ATP <=> Phosphopantetheine + ADP + H+ | cytosol | 2.7.1.33, 2.7.1.34 | pit:PIN17_A1404 | -
rxn32643_c: Pantetheine-Phosphate Adenylyltransferase | ATP + Phosphopantetheine => PPi + Dephospho-CoA | cytosol | 2.7.7.3 | pit:PIN17_A0516 | -
rxn33067_c: Dephospho-Coa Kinase | Dephospho-CoA + ATP => ADP + CoA + H+ | cytosol | 2.7.1.24 | pit:PIN17_A1131 or pdt:Prede_1602 | -
rxn03047_c: ATP:pantothenate 4'-phosphotransferase | N-Pantothenoylcysteine + ATP <=> (R)-4'-Phosphopantothenoyl-L-cysteine + ADP + H+ | cytosol | 2.7.1.33 | pit:PIN17_A1404 | -
rxn02341_c: N-[(R)-4'-Phosphopantothenoyl]-L-cysteine carboxy-lyase | (R)-4'-Phosphopantothenoyl-L-cysteine + H+ => CO2 + Phosphopantetheine | cytosol | 4.1.1.36 | pit:PIN17_0441 | -
rxn06023_c: CoA:apo-[acyl-carrier-protein] pantetheinephosphotransferase | apo-ACP + CoA <=> Adenosine 3-5-bisphosphate + ACP | cytosol | 2.7.8.-, 2.7.8.7 | pit:PIN17_A1598 | -
R03018_c: ATP:pantothenate 4-phosphotransferase | H2O [cytosol] + ATP [cytosol] + PAN [extracellular] => ADP [cytosol] + Phosphate [cytosol] + H+ [cytosol] + PAN [cytosol] | several | - | - | -
rxn12510_c: ATP:pantothenate 4'-phosphotransferase | ATP + PAN <=> 4-phosphopantothenate + ADP + H+ | cytosol | 2.7.1.33 | pit:PIN17_A1404 | -
rxn09177_c: (R)-4'-Phosphopantothenate:L-Cysteine Ligase | 4-phosphopantothenate + CTP + L-Cysteine => PPi + CMP + 2 H+ + (R)-4'-Phosphopantothenoyl-L-cysteine | cytosol | 6.3.2.5 | pit:PIN17_0441 | -

Genes: sdz:Asd1617_00381, pit:PIN17_A1404, pit:PIN17_A1131, pdt:Prede_1602, pit:PIN17_0300, pit:PIN17_A1598, pit:PIN17_A0516, pit:PIN17_0441